Glutamate metabolism in Pseudomonas aeruginosa AH16
Subsystem of AGORA2 Pseudomonas aeruginosa AH16, a genome-scale metabolic model of Pseudomonas aeruginosa AH16, version 2.01. It holds 14 reactions and 17 genes.
Reactions are grouped by the subsystem they have in other AGORA2 strains.

1. D-Glutamate hydro-lyase (cyclizing) (GLUHL)
   D-Glutamate <=> 5-Oxo-D-proline + H2O  (cytoplasm)
   Genes: B223_RS0125335

2. D-Glutamate(D-aspartate):oxygen oxidoreductase (deaminating) (GLUOOR)
   D-Glutamate + H2O + O2 => 2-Oxoglutarate + Hydrogen peroxide + Ammonium  (cytoplasm)
   Genes: WP_003160368.1

3. 4-aminobutyrate transaminase (ABTA), EC 2.6.1.19
   4-Aminobutanoate + 2-Oxoglutarate => L-glutamate + Succinic semialdehyde  (cytoplasm)
   Genes: B223_RS0131380

4. L-Alanine Transaminase (ALATA_L), EC 2.6.1.2
   2-Oxoglutarate + L-alanine <=> L-glutamate + Pyruvate  (cytoplasm)
   Genes: 1208103.3.2888.peg
   Rhea 19456; KEGG R00258; MetaNetX MNXR95698

5. ATP:L-glutamate 1-phosphotransferase (G1PT)
   ATP + L-glutamate + H+ <=> ADP + L-Glutamyl 1-phosphate  (cytoplasm)
   Genes: B223_RS0102875 or WP_003101603.1

6. Glutamine Synthetase (GLNS), EC 6.3.1.2
   ATP + L-glutamate + Ammonium => ADP + L-glutamine + H+ + phosphate  (cytoplasm)
   Genes: 1208103.3.213_18.peg
   Rhea 16172; KEGG R00253; MetaNetX MNXR100024

7. glutaminase (GLUN), EC 1.4.1.13, 1.4.7.1, 3.5.1.2, 3.5.1.38, 4.3.3.6, 6.3.4.2, 6.3.5.2, 6.3.5.4, 6.3.5.5
   L-glutamine + H2O => L-glutamate + Ammonium  (cytoplasm)
   Genes: 1208103.3.4320.peg
   Rhea 15892; KEGG R00256; MetaNetX MNXR100030

8. Glutamate Decarboxylase (GLUDC), EC 4.1.1.15
   L-glutamate + H+ => 4-Aminobutanoate + CO2  (cytoplasm)
   Genes: WP_003121112.1
   Rhea 17788; KEGG R00261; MetaNetX MNXR95942

9. glutamate dehydrogenase (NAD) (GLUDxi), EC 1.4.1.4
   L-glutamate + H2O + NAD+ => 2-Oxoglutarate + H+ + NADH + Ammonium  (cytoplasm)
   Genes: 1208103.3.2597_7.peg
   MetaNetX MNXR82979

10. L-Glutamate:NADP+ oxidoreductase (transaminating) (GLUOX), EC 1.4.1.13
   2 L-glutamate + NADP+ <=> 2-Oxoglutarate + L-glutamine + H+ + NADPH  (cytoplasm)
   Genes: (B223_RS0100615 or B223_RS0112255) and B223_RS0100610
   MetaNetX MNXR31609

11. glutamate synthase (NADH2) (GLUSx), EC 1.4.1.13
   2-Oxoglutarate + L-glutamine + H+ + NADH => 2 L-glutamate + NAD+  (cytoplasm)
   Genes: 1208103.3.128_2.peg or 1208103.3.129_1.peg
   MetaNetX MNXR31608

12. glutamate racemase (GLUR), EC 5.1.1.3
   D-Glutamate <=> L-glutamate  (cytoplasm)
   Genes: 1208103.3.4216.peg
   MetaNetX MNXR31606

13. 1-pyrroline-5-carboxylate dehydrogenase (P5CD), EC 1.5.1.12
   1-Pyrroline-5-carboxylate + 2 H2O + NAD+ => L-glutamate + H+ + NADH  (cytoplasm)
   Genes: B223_RS0105905
   MetaNetX MNXR69619

14. 1-pyrroline-5-carboxylate dehydrogenase (PUTA3), EC 1.5.1.12
   L-Glutamate 5-semialdehyde + H2O + NAD+ => L-glutamate + 2 H+ + NADH  (cytoplasm)
   Genes: B223_RS0105905
   MetaNetX MNXR32297

Genes: B223_RS0131380, 1208103.3.2888.peg, B223_RS0102875, WP_003101603.1, 1208103.3.213_18.peg, WP_003121112.1, 1208103.3.2597_7.peg, B223_RS0125335, 1208103.3.4320.peg, WP_003160368.1, B223_RS0100615, B223_RS0112255, B223_RS0100610, 1208103.3.4216.peg, 1208103.3.128_2.peg, 1208103.3.129_1.peg, B223_RS0105905